One subsystem of blankName (QuantitativeBiology/ai-hackathon-humangem), a genome-scale metabolic model of Homo sapiens: 67 reactions and 16 genes.

1. Butanoate:CoA ligase (AMP-forming), EC 6.2.1.2
   ATP + butyrate + CoA → AMP + butyryl-CoA + PPi  (cytosol)
   Genes: ACSM3 or ACSM2B or ACSM1 or ACSM5 or ACSM2A or ACSM4
   KEGG R01176; MetaNetX MNXR106508

2. MAR00165, EC 6.2.1.2
   ATP + CoA + valeric acid → AMP + pentanoyl-CoA + PPi  (cytosol)
   Genes: ACSM3 or ACSM2B or ACSM1 or ACSM5 or ACSM2A or ACSM4

3. MAR00168, EC 6.2.1.2
   ATP + CoA + hexanoic acid → AMP + hexanoyl-CoA + PPi  (cytosol)
   Genes: ACSM3 or ACSM2B or ACSM1 or ACSM5 or ACSM2A or ACSM4

4. MAR00171, EC 6.2.1.2
   ATP + CoA + heptylic acid → AMP + heptanoyl-CoA + PPi  (cytosol)
   Genes: ACSM3 or ACSM2B or ACSM1 or ACSM5 or ACSM2A or ACSM4

5. MAR00174, EC 6.2.1.2
   ATP + CoA + octanoic acid → AMP + octanoyl-CoA + PPi  (cytosol)
   Genes: ACSM3 or ACSM2B or ACSM1 or ACSM5 or ACSM2A or ACSM4

6. MAR00177, EC 6.2.1.2
   ATP + CoA + nonanoic acid → AMP + nonanoyl-CoA + PPi  (cytosol)
   Genes: ACSM3 or ACSM2B or ACSM1 or ACSM5 or ACSM2A or ACSM4

7. MAR00180, EC 6.2.1.2
   ATP + CoA + decanoic acid → AMP + decanoyl-CoA + PPi  (cytosol)
   Genes: ACSM3 or ACSM2B or ACSM1 or ACSM5 or ACSM2A or ACSM4

8. MAR00184, EC 6.2.1.2
   ATP + CoA + undecylic acid → AMP + PPi + undecanoyl-CoA  (cytosol)
   Genes: ACSM3 or ACSM2B or ACSM1 or ACSM5 or ACSM2A or ACSM4

9. MAR00188, EC 6.2.1.3
   ATP + CoA + lauric acid → AMP + lauroyl-CoA + PPi  (cytosol)
   Genes: ACSL4 or ACSBG1 or ACSL3 or ACSBG2 or SLC27A2 or ACSL1 or ACSL6 or ACSL5

10. MAR00192, EC 6.2.1.3
   ATP + CoA + tridecylic acid → AMP + PPi + tridecanoyl-CoA  (cytosol)
   Genes: ACSL4 or ACSBG1 or ACSL3 or ACSBG2 or SLC27A2 or ACSL1 or ACSL6 or ACSL5

11. MAR00196, EC 6.2.1.3
   ATP + CoA + myristic acid → AMP + myristoyl-CoA + PPi  (cytosol)
   Genes: ACSL4 or ACSBG1 or ACSL3 or ACSBG2 or SLC27A2 or ACSL1 or ACSL6 or ACSL5
   MetaNetX MNXR99145

12. MAR00200, EC 6.2.1.3
   (9E)-tetradecenoic acid + ATP + CoA → (9E)-tetradecenoyl-CoA + AMP + PPi  (cytosol)
   Genes: ACSL4 or ACSBG1 or ACSL3 or ACSBG2 or SLC27A2 or ACSL1 or ACSL6 or ACSL5

13. MAR00204, EC 6.2.1.3
   (7Z)-tetradecenoic acid + ATP + CoA → (7Z)-tetradecenoyl-CoA + AMP + PPi  (cytosol)
   Genes: ACSL4 or ACSBG1 or ACSL3 or ACSBG2 or SLC27A2 or ACSL1 or ACSL6 or ACSL5

14. MAR00209, EC 6.2.1.3
   ATP + CoA + physeteric acid → 5-tetradecenoyl-CoA + AMP + PPi  (cytosol)
   Genes: ACSL4 or ACSBG1 or ACSL3 or ACSBG2 or SLC27A2 or ACSL1 or ACSL6 or ACSL5

15. MAR00213, EC 6.2.1.3
   ATP + CoA + pentadecylic acid → AMP + pentadecanoyl-CoA + PPi  (cytosol)
   Genes: ACSL4 or ACSBG1 or ACSL3 or ACSBG2 or SLC27A2 or ACSL1 or ACSL6 or ACSL5
   MetaNetX MNXR99150

16. Palmitate:CoA ligase (AMP-forming), EC 6.2.1.3
   ATP + CoA + palmitate → AMP + palmitoyl-CoA + PPi  (cytosol)
   Genes: ACSL4 or ACSBG1 or ACSL3 or ACSBG2 or SLC27A2 or ACSL1 or ACSL6 or ACSL5
   Evidence: PMID 8584017, 10548543, 17379924, 17681178, 10548543
   Rhea 30751; KEGG R01280; MetaNetX MNXR99153

17. MAR00226, EC 6.2.1.3
   ATP + CoA + palmitolate → AMP + palmitoleoyl-CoA + PPi  (cytosol)
   Genes: ACSL4 or ACSBG1 or ACSL3 or ACSBG2 or SLC27A2 or ACSL1 or ACSL6 or ACSL5
   Evidence: PMID 8584017, 9784915, 10479480

18. MAR00233, EC 6.2.1.3
   7-palmitoleic acid + ATP + CoA → 7-hexadecenoyl-CoA + AMP + PPi  (cytosol)
   Genes: ACSL4 or ACSBG1 or ACSL3 or ACSBG2 or SLC27A2 or ACSL1 or ACSL6 or ACSL5

19. MAR00237, EC 6.2.1.3
   ATP + CoA + margaric acid → AMP + heptadecanoyl-CoA + PPi  (cytosol)
   Genes: ACSL4 or ACSBG1 or ACSL3 or ACSBG2 or SLC27A2 or ACSL1 or ACSL6 or ACSL5

20. MAR00241, EC 6.2.1.3
   (10Z)-heptadecenoic acid + ATP + CoA → (10Z)-heptadecenoyl-CoA + AMP + PPi  (cytosol)
   Genes: ACSL4 or ACSBG1 or ACSL3 or ACSBG2 or SLC27A2 or ACSL1 or ACSL6 or ACSL5

21. MAR00245, EC 6.2.1.3
   9-heptadecylenic acid + ATP + CoA → 9-heptadecenoyl-CoA + AMP + PPi  (cytosol)
   Genes: ACSL4 or ACSBG1 or ACSL3 or ACSBG2 or SLC27A2 or ACSL1 or ACSL6 or ACSL5

22. MAR00249, EC 6.2.1.3
   ATP + CoA + stearate → AMP + PPi + stearoyl-CoA  (cytosol)
   Genes: ACSL4 or ACSBG1 or ACOT2 or ACSL3 or ACSBG2 or SLC27A2 or ACSL1 or ACSL6 or ACOT4 or ACSL5
   Evidence: PMID 8584017

23. MAR00255, EC 6.2.1.3
   (13Z)-octadecenoic acid + ATP + CoA → (13Z)-octadecenoyl-CoA + AMP + PPi  (cytosol)
   Genes: ACSL4 or ACSBG1 or ACSL3 or ACSBG2 or SLC27A2 or ACSL1 or ACSL6 or ACSL5

24. MAR00259, EC 6.2.1.3
   ATP + cis-vaccenic acid + CoA → AMP + cis-vaccenoyl-CoA + PPi  (cytosol)
   Genes: ACSL4 or ACSBG1 or ACSL3 or ACSBG2 or SLC27A2 or ACSL1 or ACSL6 or ACSL5

25. MAR00263, EC 6.2.1.3
   ATP + CoA + oleate → AMP + oleoyl-CoA + PPi  (cytosol)
   Genes: ACSL4 or ACSBG1 or ACSL3 or ACSBG2 or SLC27A2 or ACSL1 or ACSL6 or ACSL5
   Evidence: PMID 8584017
   MetaNetX MNXR99168

26. MAR00267, EC 6.2.1.3
   ATP + CoA + elaidate → (9E)-octadecenoyl-CoA + AMP + PPi  (cytosol)
   Genes: ACSL4 or ACSBG1 or ACSL3 or ACSBG2 or SLC27A2 or ACSL1 or ACSL6 or ACSL5

27. MAR00271, EC 6.2.1.3
   (7Z)-octadecenoic acid + ATP + CoA → (13Z)-octadecenoyl-CoA + AMP + PPi  (cytosol)
   Genes: ACSL4 or ACSBG1 or ACSL3 or ACSBG2 or SLC27A2 or ACSL1 or ACSL6 or ACSL5

28. MAR00275, EC 6.2.1.3
   (6Z,9Z)-octadecadienoic acid + ATP + CoA → (6Z,9Z)-octadecadienoyl-CoA + AMP + PPi  (cytosol)
   Genes: ACSL4 or ACSBG1 or ACSL3 or ACSBG2 or SLC27A2 or ACSL1 or ACSL6 or ACSL5

29. MAR00279, EC 6.2.1.3
   ATP + CoA + nonadecylic acid → AMP + nonadecanoyl-CoA + PPi  (cytosol)
   Genes: ACSL4 or ACSBG1 or ACSL3 or ACSBG2 or SLC27A2 or ACSL1 or ACSL6 or ACSL5

30. MAR00283, EC 6.2.1.3
   ATP + CoA + eicosanoate → AMP + eicosanoyl-CoA + PPi  (cytosol)
   Genes: ACSL4 or ACSBG1 or ACSL3 or ACSBG2 or SLC27A2 or ACSL1 or ACSL6 or ACSL5
   Rhea 46211, 46208; MetaNetX MNXR99181

31. MAR00289, EC 6.2.1.3
   (13Z)-eicosenoic acid + ATP + CoA → (13Z)-eicosenoyl-CoA + AMP + PPi  (cytosol)
   Genes: ACSL4 or ACSBG1 or ACSL3 or ACSBG2 or SLC27A2 or ACSL1 or ACSL6 or ACSL5

32. MAR00293, EC 6.2.1.3
   ATP + cis-gondoic acid + CoA → (11Z)-eicosenoyl-CoA + AMP + PPi  (cytosol)
   Genes: ACSL4 or ACSBG1 or ACSL3 or ACSBG2 or SLC27A2 or ACSL1 or ACSL6 or ACSL5

33. MAR00297, EC 6.2.1.3
   9-eicosenoic acid + ATP + CoA → 9-eicosenoyl-CoA + AMP + PPi  (cytosol)
   Genes: ACSL4 or ACSBG1 or ACSL3 or ACSBG2 or SLC27A2 or ACSL1 or ACSL6 or ACSL5

34. MAR00301, EC 6.2.1.3
   8,11-eicosadienoic acid + ATP + CoA → (8Z,11Z)-eicosadienoyl-CoA + AMP + PPi  (cytosol)
   Genes: ACSL4 or ACSBG1 or ACSL3 or ACSBG2 or SLC27A2 or ACSL1 or ACSL6 or ACSL5

35. MAR00305, EC 6.2.1.3
   ATP + CoA + mead acid → (5Z,8Z,11Z)-eicosatrienoyl-CoA + AMP + PPi  (cytosol)
   Genes: ACSL4 or ACSBG1 or ACSL3 or ACSBG2 or SLC27A2 or ACSL1 or ACSL6 or ACSL5

36. MAR00309, EC 6.2.1.3
   ATP + CoA + heneicosanoic acid → AMP + heneicosanoyl-CoA + PPi  (cytosol)
   Genes: ACSL4 or ACSBG1 or ACSL3 or ACSBG2 or SLC27A2 or ACSL1 or ACSL6 or ACSL5

37. MAR00313, EC 6.2.1.3
   ATP + behenic acid + CoA → AMP + docosanoyl-CoA + PPi  (cytosol)
   Genes: ACSL4 or ACSBG1 or ACSL3 or ACSBG2 or SLC27A2 or ACSL1 or ACSL6 or ACSL5

38. MAR00319, EC 6.2.1.3
   ATP + cis-erucic acid + CoA → (13Z)-docosenoyl-CoA + AMP + PPi  (cytosol)
   Genes: ACSL4 or ACSBG1 or ACSL3 or ACSBG2 or SLC27A2 or ACSL1 or ACSL6 or ACSL5

39. MAR00323, EC 6.2.1.3
   ATP + cis-cetoleic acid + CoA → (11Z)-docosenoyl-CoA + AMP + PPi  (cytosol)
   Genes: ACSL4 or ACSBG1 or ACSL3 or ACSBG2 or SLC27A2 or ACSL1 or ACSL6 or ACSL5

40. MAR00327, EC 6.2.1.3
   ATP + CoA + tricosanoic acid → AMP + PPi + tricosanoyl-CoA  (cytosol)
   Genes: ACSL4 or ACSBG1 or ACSL3 or ACSBG2 or SLC27A2 or ACSL1 or ACSL6 or ACSL5

41. MAR00331, EC 6.2.1.3
   ATP + CoA + lignocerate → AMP + PPi + tetracosanoyl-CoA  (cytosol)
   Genes: ACSL4 or ACSBG1 or ACSL3 or ACSBG2 or SLC27A2 or ACSL1 or ACSL6 or ACSL5

42. MAR00337, EC 6.2.1.3
   ATP + CoA + nervonic acid → (15Z)-tetracosenoyl-CoA + AMP + PPi  (cytosol)
   Genes: ACSL4 or ACSBG1 or ACSL3 or ACSBG2 or SLC27A2 or ACSL1 or ACSL6 or ACSL5

43. MAR00341, EC 6.2.1.3
   ATP + cerotic acid + CoA → AMP + hexacosanoyl-CoA + PPi  (cytosol)
   Genes: ACSL4 or ACSBG1 or ACSL3 or ACSBG2 or SLC27A2 or ACSL1 or ACSL6 or ACSL5

44. MAR00345, EC 6.2.1.3
   ATP + CoA + ximenic acid → AMP + hexacosenoyl-CoA + PPi  (cytosol)
   Genes: ACSL4 or ACSBG1 or ACSL3 or ACSBG2 or SLC27A2 or ACSL1 or ACSL6 or ACSL5

45. MAR00349, EC 6.2.1.3
   ATP + CoA + linolenate → AMP + linolenoyl-CoA + PPi  (cytosol)
   Genes: ACSL4 or ACSBG1 or ACSL3 or ACSBG2 or SLC27A2 or ACSL1 or ACSL6 or ACSL5

46. MAR00353, EC 6.2.1.3
   ATP + CoA + stearidonic acid → (6Z,9Z,12Z,15Z)-octadecatetraenoyl-CoA + AMP + PPi  (cytosol)
   Genes: ACSL4 or ACSBG1 or ACSL3 or ACSBG2 or SLC27A2 or ACSL1 or ACSL6 or ACSL5

47. MAR00357, EC 6.2.1.3
   ATP + CoA + omega-3-arachidonic acid → (8Z,11Z,14Z,17Z)-eicosatetraenoyl-CoA + AMP + PPi  (cytosol)
   Genes: ACSL4 or ACSBG1 or ACSL3 or ACSBG2 or SLC27A2 or ACSL1 or ACSL6 or ACSL5

48. MAR00361, EC 6.2.1.3
   ATP + CoA + EPA → (5Z,8Z,11Z,14Z,17Z)-eicosapentaenoyl-CoA + AMP + PPi  (cytosol)
   Genes: ACSL4 or ACSBG1 or ACSL3 or ACSBG2 or SLC27A2 or ACSL1 or ACSL6 or ACSL5
   Evidence: PMID 10479480, 9784915, 10479480, 9784915

49. MAR00365, EC 6.2.1.3
   ATP + CoA + DPA → (7Z,10Z,13Z,16Z,19Z)-docosapentaenoyl-CoA + AMP + PPi  (cytosol)
   Genes: ACSL4 or ACSBG1 or ACSL3 or ACSBG2 or SLC27A2 or ACSL1 or ACSL6 or ACSL5

50. MAR00369, EC 6.2.1.3
   (9Z,12Z,15Z,18Z,21Z)-TPA + ATP + CoA → (9Z,12Z,15Z,18Z,21Z)-tetracosapentaenoyl-CoA + AMP + PPi  (cytosol)
   Genes: ACSL4 or ACSBG1 or ACSL3 or ACSBG2 or SLC27A2 or ACSL1 or ACSL6 or ACSL5

51. MAR00373, EC 6.2.1.3
   (6Z,9Z,12Z,15Z,18Z,21Z)-THA + ATP + CoA → (6Z,9Z,12Z,15Z,18Z,21Z)-tetracosahexaenoyl-CoA + AMP + PPi  (cytosol)
   Genes: ACSL4 or ACSBG1 or ACSL3 or ACSBG2 or SLC27A2 or ACSL1 or ACSL6 or ACSL5
   Evidence: PMID 9784915, 9784915

52. MAR00377, EC 6.2.1.3
   ATP + CoA + DHA → (4Z,7Z,10Z,13Z,16Z,19Z)-docosahexaenoyl-CoA + AMP + PPi  (cytosol)
   Genes: ACSL4 or ACSBG1 or ACSL3 or ACSBG2 or SLC27A2 or ACSL1 or ACSL6 or ACSL5

53. MAR00381, EC 6.2.1.3
   (11Z,14Z,17Z)-eicosatrienoic acid + ATP + CoA → (11Z,14Z,17Z)-eicosatrienoyl-CoA + AMP + PPi  (cytosol)
   Genes: ACSL4 or ACSBG1 or ACSL3 or ACSBG2 or SLC27A2 or ACSL1 or ACSL6 or ACSL5

54. MAR00385, EC 6.2.1.3
   13,16,19-docosatrienoic acid + ATP + CoA → 13,16,19-docosatrienoyl-CoA + AMP + PPi  (cytosol)
   Genes: ACSL4 or ACSBG1 or ACSL3 or ACSBG2 or SLC27A2 or ACSL1 or ACSL6 or ACSL5

55. MAR00389, EC 6.2.1.3
   10,13,16,19-docosatetraenoic acid + ATP + CoA → 10,13,16,19-docosatetraenoyl-CoA + AMP + PPi  (cytosol)
   Genes: ACSL4 or ACSBG1 or ACSL3 or ACSBG2 or SLC27A2 or ACSL1 or ACSL6 or ACSL5

56. MAR00393, EC 6.2.1.3
   12,15,18,21-tetracosatetraenoic acid + ATP + CoA → 12,15,18,21-tetracosatetraenoyl-CoA + AMP + PPi  (cytosol)
   Genes: ACSL4 or ACSBG1 or ACSL3 or ACSBG2 or SLC27A2 or ACSL1 or ACSL6 or ACSL5

57. MAR00397, EC 6.2.1.3
   ATP + CoA + linoleate → AMP + linoleoyl-CoA + PPi  (cytosol)
   Genes: ACSL4 or ACSBG1 or ACSL3 or ACSBG2 or SLC27A2 or ACSL1 or ACSL6 or ACSL5
   Evidence: PMID 8584017
   MetaNetX MNXR99175

58. MAR00401, EC 6.2.1.3
   ATP + CoA + gamma-linolenate → AMP + gamma-linolenoyl-CoA + PPi  (cytosol)
   Genes: ACSL4 or ACSBG1 or ACSL3 or ACSBG2 or SLC27A2 or ACSL1 or ACSL6 or ACSL5
   Evidence: PMID 8584017

59. MAR00405, EC 6.2.1.3
   ATP + CoA + dihomo-gamma-linolenate → AMP + dihomo-gamma-linolenoyl-CoA + PPi  (cytosol)
   Genes: ACSL4 or ACSBG1 or ACSL3 or ACSBG2 or SLC27A2 or ACSL1 or ACSL6 or ACSL5

60. Arachidonate:CoA ligase (AMP-forming), EC 6.2.1.3
   arachidonate + ATP + CoA → AMP + arachidonyl-CoA + PPi  (cytosol)
   Genes: ACSL4 or ACSBG1 or ACSL3 or ACSBG2 or SLC27A2 or ACSL1 or ACSL6 or ACSL5
   Evidence: PMID 8584017, 12525535, 11889465
   Rhea 19713; KEGG R01598; MetaNetX MNXR99183

61. MAR00413, EC 6.2.1.3
   adrenic acid + ATP + CoA → (7Z,10Z,13Z,16Z)-docosatetraenoyl-CoA + AMP + PPi  (cytosol)
   Genes: ACSL4 or ACSBG1 or ACSL3 or ACSBG2 or SLC27A2 or ACSL1 or ACSL6 or ACSL5

62. MAR00417, EC 6.2.1.3
   (9Z,12Z,15Z,18Z)-TTA + ATP + CoA → (9Z,12Z,15Z,18Z)-tetracosatetraenoyl-CoA + AMP + PPi  (cytosol)
   Genes: ACSL4 or ACSBG1 or ACSL3 or ACSBG2 or SLC27A2 or ACSL1 or ACSL6 or ACSL5

63. MAR00421, EC 6.2.1.3
   (6Z,9Z,12Z,15Z,18Z)-TPA + ATP + CoA → (6Z,9Z,12Z,15Z,18Z)-tetracosapentaenoyl-CoA + AMP + PPi  (cytosol)
   Genes: ACSL4 or ACSBG1 or ACSL3 or ACSBG2 or SLC27A2 or ACSL1 or ACSL6 or ACSL5
   Evidence: PMID 10479480, 9784915, 10479480, 9784915

64. MAR00425, EC 6.2.1.3
   (4Z,7Z,10Z,13Z,16Z)-DPA + ATP + CoA → (4Z,7Z,10Z,13Z,16Z)-docosapentaenoyl-CoA + AMP + PPi  (cytosol)
   Genes: ACSL4 or ACSBG1 or ACSL3 or ACSBG2 or SLC27A2 or ACSL1 or ACSL6 or ACSL5

65. MAR00429, EC 6.2.1.3
   (11Z,14Z)-eicosadienoic acid + ATP + CoA → (11Z,14Z)-eicosadienoyl-CoA + AMP + PPi  (cytosol)
   Genes: ACSL4 or ACSBG1 or ACSL3 or ACSBG2 or SLC27A2 or ACSL1 or ACSL6 or ACSL5

66. MAR00433, EC 6.2.1.3
   (13Z,16Z)-docosadienoic acid + ATP + CoA → (13Z,16Z)-docosadienoyl-CoA + AMP + PPi  (cytosol)
   Genes: ACSL4 or ACSBG1 or ACSL3 or ACSBG2 or SLC27A2 or ACSL1 or ACSL6 or ACSL5

67. MAR00437, EC 6.2.1.3
   10,13,16-docosatriynoic acid + ATP + CoA → 10,13,16-docosatrienoyl-CoA + AMP + PPi  (cytosol)
   Genes: ACSL4 or ACSBG1 or ACSL3 or ACSBG2 or SLC27A2 or ACSL1 or ACSL6 or ACSL5

Subsystem: Fatty acid activation (cytosolic)